One subsystem of filtered-Reactions.tbl (DriesClose/Validation-PaRMMoSaHN), a genome-scale metabolic model of an organism or community that the file does not name: 3 reactions and 4 genes.

1. L-serine ammonia-lyase, EC 4.3.1.19, 4.2.1.16
   L-Serine => Pyruvate + NH3  (cytosol)
   Genes: MAHDIM_04865 and MAHDIM_04870

2. alanine racemase, EC 5.1.1.10, 5.1.1.1
   L-Alanine <=> D-Alanine  (cytosol)
   Genes: MAHDIM_04945

3. L-threonine ammonia-lyase (2-oxobutanoate-forming), EC 4.3.1.19, 4.2.1.16
   L-Threonine => NH3 + 2-Oxobutyrate  (cytosol)
   Genes: MAHDIM_06910

Subsystem: PWY-8443